Microbial metabolism in diverse environments - Bradyrhizobium septentrionale (part 3 of 3)
KEGG pathway bsep01120
Organism: Bradyrhizobium septentrionale (Prokaryotes > Bacteria > Alphaproteobacteria > Bradyrhizobium)
Genes are placed on KEGG's reference pathway by orthology. The organism may not use every step.

Further reactions
* 3-Hydroxy-5-methylhex-4-enoyl-CoA <=> 5-Methyl-3-oxo-4-hexenoyl-CoA. 3-Hydroxy-5-methylhex-4-enoyl-CoA + NAD+ <=> 5-Methyl-3-oxo-4-hexenoyl-CoA + NADH + H+ (R08094, EC 1.1.1.35). Catalysed by 3-hydroxyacyl-CoA dehydrogenase / enoyl-CoA hydratase / 3-hydroxybutyryl-CoA epimerase: HAP48_0007065, HAP48_0019475.
* 5-Methyl-3-oxo-4-hexenoyl-CoA <=> 3-Methylcrotonyl-CoA. 5-Methyl-3-oxo-4-hexenoyl-CoA + CoA <=> 3-Methylcrotonyl-CoA + Acetyl-CoA (R08095, EC 2.3.1.16). Catalysed by acetyl-CoA acyltransferase: HAP48_0008715, HAP48_0009585, HAP48_0018785, HAP48_0025040.
* (S)-Mandelate <=> (R)-Mandelate (R03791, EC 5.1.2.2). Catalysed by mandelate racemase: HAP48_0011975, HAP48_0040860.
* 4-Hydroxyphenylglyoxylate <=> 4-Hydroxybenzaldehyde. 4-Hydroxyphenylglyoxylate <=> 4-Hydroxybenzaldehyde + CO2 (R02672, EC 4.1.1.7). Catalysed by benzoylformate decarboxylase: HAP48_0021535, mdlC (HAP48_0025575).
* (S)-4-Hydroxymandelate <=> (R)-4-Hydroxymandelate (R04161, EC 5.1.2.2). Catalysed by mandelate racemase: HAP48_0011975, HAP48_0040860.
* Chloranil <=> Tetrachlorohydroquinone. Tetrachlorohydroquinone + NAD+ <=> Chloranil + NADH + H+ (R11585, EC 1.1.1.404). Catalysed by tetrachlorobenzoquinone reductase: HAP48_0032610.
* 2-Chloromaleylacetate <=> 2-Maleylacetate. 2-Chloromaleylacetate + NADH <=> 2-Maleylacetate + NAD+ + Cl- (R05355, EC 1.3.1.32). Catalysed by maleylacetate reductase: HAP48_0013130, HAP48_0030285.
* O-Phospho-L-serine <=> 3-Phosphonooxypyruvate. O-Phospho-L-serine + 2-Oxoglutarate <=> 3-Phosphonooxypyruvate + L-Glutamate (R04173, EC 2.6.1.52). Catalysed by phosphoserine aminotransferase: HAP48_0008765.
* 2,3,4,5-Tetrahydrodipicolinate <=> (2S,4S)-4-Hydroxy-2,3,4,5-tetrahydrodipicolinate. 2,3,4,5-Tetrahydrodipicolinate + NAD+ + H2O <=> (2S,4S)-4-Hydroxy-2,3,4,5-tetrahydrodipicolinate + NADH + H+ (R04198, EC 1.17.1.8). Catalysed by 4-hydroxy-tetrahydrodipicolinate reductase: dapB (HAP48_0015670).
* 2,3,4,5-Tetrahydrodipicolinate <=> (2S,4S)-4-Hydroxy-2,3,4,5-tetrahydrodipicolinate. 2,3,4,5-Tetrahydrodipicolinate + NADP+ + H2O <=> (2S,4S)-4-Hydroxy-2,3,4,5-tetrahydrodipicolinate + NADPH + H+ (R04199, EC 1.17.1.8). Catalysed by 4-hydroxy-tetrahydrodipicolinate reductase: dapB.
* 3-Chloro-cis,cis-muconate <=> Protoanemonin. 3-Chloro-cis,cis-muconate <=> Protoanemonin + Hydrochloric acid + CO2 (R05390, EC 5.5.1.1). Catalysed by muconate cycloisomerase: HAP48_0033825.
* Protoanemonin <=> cis-Acetylacrylate. Protoanemonin + H2O <=> cis-Acetylacrylate (R05510, EC 3.1.1.45). Catalysed by carboxymethylenebutenolidase: HAP48_0006805, HAP48_0016590, HAP48_0016725, HAP48_0022520.
* 2-Bromomaleylacetate <=> 2-Maleylacetate. 2-Bromomaleylacetate + NADH + H+ <=> 2-Maleylacetate + NAD+ + Bromide (R07781, EC 1.3.1.32). Catalysed by maleylacetate reductase: HAP48_0013130, HAP48_0030285.
* 2,3,4,5-Tetrahydrodipicolinate <=> N-Succinyl-2-L-amino-6-oxoheptanedioate. Succinyl-CoA + 2,3,4,5-Tetrahydrodipicolinate + H2O <=> CoA + N-Succinyl-2-L-amino-6-oxoheptanedioate (R04365, EC 2.3.1.117). Catalysed by 2,3,4,5-tetrahydropyridine-2,6-dicarboxylate N-succinyltransferase: dapD (HAP48_0012735), dapD (HAP48_0045825).
* N-Succinyl-LL-2,6-diaminoheptanedioate <=> N-Succinyl-2-L-amino-6-oxoheptanedioate. N-Succinyl-LL-2,6-diaminoheptanedioate + 2-Oxoglutarate <=> N-Succinyl-2-L-amino-6-oxoheptanedioate + L-Glutamate (R04475, EC 2.6.1.17). Catalysed by acetylornithine/N-succinyldiaminopimelate aminotransferase: HAP48_0011805, HAP48_0038190; N-succinyldiaminopimelate aminotransferase: HAP48_0034275.
* 4-Carboxy-4-hydroxy-2-oxoadipate <=> (1E,3E)-4-Hydroxybuta-1,3-diene-1,2,4-tricarboxylate. 4-Carboxy-4-hydroxy-2-oxoadipate <=> (1E)-4-Oxobut-1-ene-1,2,4-tricarboxylate + H2O (R04478, EC 4.2.1.83). Catalysed by 4-oxalmesaconate hydratase: HAP48_0007540.
* cis-4-Carboxymethylenebut-2-en-4-olide <=> 2-Maleylacetate. cis-4-Carboxymethylenebut-2-en-4-olide + H2O <=> 2-Maleylacetate (R03893, EC 3.1.1.45). Catalysed by carboxymethylenebutenolidase: HAP48_0006805, HAP48_0016590, HAP48_0016725, HAP48_0022520.
* 3-Sulfocatechol <=> 2-Hydroxymuconate. 3-Sulfocatechol + Oxygen + H2O <=> 2-Hydroxymuconate + Sulfite (R07795, EC 1.13.11.2). Catalysed by catechol 2,3-dioxygenase: HAP48_0012925.
* Ethanol <=> Acetaldehyde. Ethanol + 2 Ferricytochrome c <=> 2 Ferrocytochrome c + Acetaldehyde + 2 H+ (R05198, EC 1.1.2.8). Catalysed by alcohol dehydrogenase (cytochrome c): HAP48_0044200, HAP48_0048365.
* Parathion <=> Paraoxon. Parathion + [Reduced NADPH---hemoprotein reductase] + Oxygen <=> Paraoxon + [Oxidized NADPH---hemoprotein reductase] + Sulfur + H2O (R05259, EC 1.14.14.1). Catalysed by cytochrome P450 / NADPH-cytochrome P450 reductase: HAP48_0030265.
* 1,2-Dichloroethane <=> 2-Chloroethanol. 1,2-Dichloroethane + H2O <=> 2-Chloroethanol + Hydrochloric acid (R05284, EC 3.8.1.5). Catalysed by haloalkane dehalogenase: HAP48_0011875, HAP48_0038340.
* 2-Chloroethanol <=> Chloroacetaldehyde. 2-Chloroethanol + 2 Ferricytochrome c <=> Chloroacetaldehyde + 2 Ferrocytochrome c + 2 H+ (R05285, EC 1.1.2.8). Catalysed by alcohol dehydrogenase (cytochrome c): HAP48_0044200, HAP48_0048365.
* Chloroacetaldehyde <=> Chloroacetic acid. Chloroacetaldehyde + NAD+ + H2O <=> Chloroacetic acid + NADH + H+ (R05286, EC 1.2.1.3). Catalysed by aldehyde dehydrogenase (NAD+): HAP48_0021510, HAP48_0029930, HAP48_0030000, HAP48_0033185.
* Chloroacetic acid <=> Glycolate. Chloroacetic acid + H2O <=> Glycolate + Hydrochloric acid (R05287, EC 3.8.1.2, 3.8.1.3). Catalysed by 2-haloacid dehalogenase: HAP48_0010580, HAP48_0014915, HAP48_0016790, HAP48_0021820, HAP48_0037140; haloacetate dehalogenase: HAP48_0022195.
* 4-Methylmuconolactone <=> 3-Methyl-cis,cis-hexadienedioate (R05300, EC 5.5.1.1). Catalysed by muconate cycloisomerase: HAP48_0033825.
* trans-1,3-Dichloropropene <=> trans-3-Chloro-2-propene-1-ol. trans-1,3-Dichloropropene + H2O <=> trans-3-Chloro-2-propene-1-ol + Hydrochloric acid (R05367, EC 3.8.1.5). Catalysed by haloalkane dehalogenase: HAP48_0011875, HAP48_0038340.
* trans-3-Chloro-2-propene-1-ol <=> trans-3-Chloroallyl aldehyde. trans-3-Chloro-2-propene-1-ol + NAD+ <=> trans-3-Chloroallyl aldehyde + NADH + H+ (R05233, EC 1.1.1.1). Catalysed by alcohol dehydrogenase: HAP48_0014340, HAP48_0029830; S-(hydroxymethyl)glutathione dehydrogenase / alcohol dehydrogenase: HAP48_0018750, HAP48_0048220; alcohol dehydrogenase, propanol-preferring: HAP48_0029830, HAP48_0001710, HAP48_0027425, HAP48_0036035.
* trans-3-Chloroallyl aldehyde <=> trans-3-Chloroacrylic acid. trans-3-Chloroallyl aldehyde + H2O <=> trans-3-Chloroacrylic acid + 2 H+ (R05237, EC 1.2.1.3). Catalysed by aldehyde dehydrogenase (NAD+): HAP48_0021510, HAP48_0029930, HAP48_0030000, HAP48_0033185.
* cis-1,3-Dichloropropene <=> cis-3-Chloro-2-propene-1-ol. cis-1,3-Dichloropropene + H2O <=> cis-3-Chloro-2-propene-1-ol + Hydrochloric acid (R05368, EC 3.8.1.5). Catalysed by haloalkane dehalogenase: HAP48_0011875, HAP48_0038340.
* cis-3-Chloro-2-propene-1-ol <=> cis-3-Chloroallyl aldehyde. cis-3-Chloro-2-propene-1-ol + NAD+ <=> cis-3-Chloroallyl aldehyde + NADH + H+ (R05234, EC 1.1.1.1). Catalysed by alcohol dehydrogenase: HAP48_0014340, HAP48_0029830; S-(hydroxymethyl)glutathione dehydrogenase / alcohol dehydrogenase: HAP48_0018750, HAP48_0048220; alcohol dehydrogenase, propanol-preferring: HAP48_0029830, HAP48_0001710, HAP48_0027425, HAP48_0036035.
* cis-3-Chloroallyl aldehyde <=> cis-3-Chloroacrylic acid. cis-3-Chloroallyl aldehyde + H2O <=> cis-3-Chloroacrylic acid + 2 H+ (R05238, EC 1.2.1.3). Catalysed by aldehyde dehydrogenase (NAD+): HAP48_0021510, HAP48_0029930, HAP48_0030000, HAP48_0033185.
* 1,3,4,6-Tetrachloro-1,4-cyclohexadiene <=> 2,4,5-Trichloro-2,5-cyclohexadiene-1-ol. 1,3,4,6-Tetrachloro-1,4-cyclohexadiene + H2O <=> 2,4,5-Trichloro-2,5-cyclohexadiene-1-ol + Hydrochloric acid (R05369, EC 3.8.1.5). Catalysed by haloalkane dehalogenase: HAP48_0011875, HAP48_0038340.
* 2,4,5-Trichloro-2,5-cyclohexadiene-1-ol <=> 2,5-Dichloro-2,5-cyclohexadiene-1,4-diol. 2,4,5-Trichloro-2,5-cyclohexadiene-1-ol + H2O <=> 2,5-Dichloro-2,5-cyclohexadiene-1,4-diol + Hydrochloric acid (R05370, EC 3.8.1.5). Catalysed by haloalkane dehalogenase: HAP48_0011875, HAP48_0038340.
* 2,4-Dichlorophenoxyacetate <=> 2,4-Dichlorophenol. 2,4-Dichlorophenoxyacetate + 2-Oxoglutarate + Oxygen <=> 2,4-Dichlorophenol + Glyoxylate + Succinate + CO2 (R05419, EC 1.14.11.-). Catalysed by 2,4-dichlorophenoxyacetate dioxygenase: HAP48_0013145, HAP48_0020155.
* 2,4-Dichlorophenol <=> 3,5-Dichlorocatechol. 2,4-Dichlorophenol + Oxygen + NADPH + H+ <=> 3,5-Dichlorocatechol + NADP+ + H2O (R03997, EC 1.14.13.20). Catalysed by 2,4-dichlorophenol 6-monooxygenase: HAP48_0030295.
* Fluorene <=> Fluoren-9-ol. Fluorene + Oxygen + NADH + H+ <=> Fluoren-9-ol + NAD+ + H2O (R05422, EC 1.14.12.12, 1.14.12.-). Catalysed by naphthalene 1,2-dioxygenase ferredoxin component: HAP48_0026130.
* Fluorene <=> (+)-(3S,4R)-cis-3,4-Dihydroxy-3,4-dihydrofluorene. Fluorene + Oxygen + NADH + H+ <=> (+)-(3S,4R)-cis-3,4-Dihydroxy-3,4-dihydrofluorene + NAD+ (R05423, EC 1.14.12.12). Catalysed by naphthalene 1,2-dioxygenase ferredoxin component: HAP48_0026130.
* Ethylbenzene <=> Styrene. Ethylbenzene <=> Styrene + 2 H+ (R05424, EC 1.14.12.12). Catalysed by naphthalene 1,2-dioxygenase ferredoxin component: HAP48_0026130.
* 3-Vinylcatechol <=> 2-Hydroxy-6-oxoocta-2,4,7-trienoate. 3-Vinylcatechol + Oxygen <=> 2-Hydroxy-6-oxoocta-2,4,7-trienoate (R05404, EC 1.13.11.2). Catalysed by catechol 2,3-dioxygenase: HAP48_0012925.
* Ethylbenzene <=> (S)-1-Phenylethanol. Ethylbenzene + Oxygen + NADH + H+ <=> (S)-1-Phenylethanol + NAD+ + H2O (R05425, EC 1.14.12.12). Catalysed by naphthalene 1,2-dioxygenase ferredoxin component: HAP48_0026130.
* Acetophenone <=> 2-Hydroxyacetophenone. 2 Acetophenone + Oxygen <=> 2 2-Hydroxyacetophenone (R05427, EC 1.14.12.12). Catalysed by naphthalene 1,2-dioxygenase ferredoxin component: HAP48_0026130.
* Benzoylacetyl-CoA <=> Benzoyl-CoA. Benzoylacetyl-CoA + CoA <=> Benzoyl-CoA + Acetyl-CoA (R05506, EC 2.3.1.16). Catalysed by acetyl-CoA acyltransferase: HAP48_0008715, HAP48_0009585, HAP48_0018785, HAP48_0025040.
* (S)-1-Phenylethanol <=> Acetophenone. (S)-1-Phenylethanol + Oxygen + NADH + H+ <=> Acetophenone + NAD+ + 2 H2O (R05426, EC 1.14.12.12). Catalysed by naphthalene 1,2-dioxygenase ferredoxin component: HAP48_0026130.
* 3-(3-Hydroxyphenyl)propanoic acid <=> 3-(2,3-Dihydroxyphenyl)propanoate. 3-(3-Hydroxyphenyl)propanoic acid + Oxygen + NADH + H+ <=> 3-(2,3-Dihydroxyphenyl)propanoate + H2O + NAD+ (R06786, EC 1.14.13.127). Catalysed by 3-(3-hydroxy-phenyl)propionate hydroxylase: HAP48_0007235, HAP48_0013660.
* Phenylpropanoate <=> cis-3-(Carboxy-ethyl)-3,5-cyclo-hexadiene-1,2-diol. Phenylpropanoate + Oxygen + NADH + H+ <=> cis-3-(Carboxy-ethyl)-3,5-cyclo-hexadiene-1,2-diol + NAD+ (R06782, EC 1.14.12.19). Catalysed by 3-phenylpropionate/trans-cinnamate dioxygenase ferredoxin reductase component: HAP48_0030050.
* 4-Chlorophenoxyacetate <=> 4-Chlorophenol. 4-Chlorophenoxyacetate + 2-Oxoglutarate + Oxygen <=> 4-Chlorophenol + Glyoxylate + Succinate + CO2 (R05493, EC 1.14.11.-). Catalysed by 2,4-dichlorophenoxyacetate dioxygenase: HAP48_0013145, HAP48_0020155.
* 4-Chlorophenol <=> 4-Chlorocatechol. 4-Chlorophenol + Oxygen + NADPH + H+ <=> 4-Chlorocatechol + NADP+ + H2O (R05441, EC 1.14.13.20). Catalysed by 2,4-dichlorophenol 6-monooxygenase: HAP48_0030295.
* 4-Chlorocatechol <=> 3-Chloro-cis,cis-muconate. 4-Chlorocatechol + Oxygen <=> 3-Chloro-cis,cis-muconate (R04258, EC 1.13.11.1). Catalysed by catechol 1,2-dioxygenase: HAP48_0033830.
* 4-Chlorocatechol <=> 5-Chloro-2-hydroxymuconic semialdehyde. 4-Chlorocatechol + Oxygen <=> 5-Chloro-2-hydroxymuconic semialdehyde (R05406, EC 1.13.11.2). Catalysed by catechol 2,3-dioxygenase: HAP48_0012925.
* Lactoyl-CoA <=> (S)-Lactate. Lactoyl-CoA + Acetate <=> (S)-Lactate + Acetyl-CoA (R05508, EC 2.8.3.1). Catalysed by propionate CoA-transferase: HAP48_0016815, HAP48_0048530.
* cis-2-Chloro-4-carboxymethylenebut-2-en-1,4-olide <=> 2-Chloromaleylacetate. cis-2-Chloro-4-carboxymethylenebut-2-en-1,4-olide + H2O <=> 2-Chloromaleylacetate (R05511, EC 3.1.1.45). Catalysed by carboxymethylenebutenolidase: HAP48_0006805, HAP48_0016590, HAP48_0016725, HAP48_0022520.
* trans-4-Carboxymethylenebut-2-en-4-olide <=> 2-Maleylacetate. trans-4-Carboxymethylenebut-2-en-4-olide + H2O <=> 2-Maleylacetate (R06838, EC 3.1.1.45). Catalysed by carboxymethylenebutenolidase: HAP48_0006805, HAP48_0016590, HAP48_0016725, HAP48_0022520.
* 1-Carboxybiuret <=> Urea-1,3-dicarboxylate. 1-Carboxybiuret + H2O <=> Urea-1,3-dicarboxylate + Ammonia (R12333, EC 3.5.1.131). Catalysed by 1-carboxybiuret hydrolase: HAP48_0012080.
* Urea-1-carboxylate <=> CO2. Urea-1-carboxylate + H2O <=> 2 CO2 + 2 Ammonia (R00005, EC 3.5.1.54). Catalysed by allophanate hydrolase: atzF (HAP48_0012065).
* Biuret <=> Urea-1-carboxylate. Biuret + H2O <=> Urea-1-carboxylate + Ammonia (R05563, EC 3.5.1.84). Catalysed by biuret amidohydrolase: HAP48_0029250, HAP48_0029300.
* Ferulate <=> Feruloyl-CoA. Ferulate + CoA + ATP <=> Feruloyl-CoA + Products of ATP breakdown (R05744, EC 6.2.1.34). Catalysed by trans-feruloyl-CoA synthase: HAP48_0012055, HAP48_0018805, HAP48_0019030.
* N-Cyclohexylformamide <=> Cyclohexyl isocyanide. N-Cyclohexylformamide <=> Cyclohexyl isocyanide + H2O (R05771, EC 4.2.1.103). Catalysed by cyclohexyl-isocyanide hydratase: HAP48_0021345, HAP48_0036700, HAP48_0044390.
* (4S,7R)-4-Isopropenyl-7-methyl-2-oxo-oxepanone <=> (3S)-6-Hydroxy-3-isopropenyl-heptanoate. (4S,7R)-4-Isopropenyl-7-methyl-2-oxo-oxepanone + H2O <=> (3S)-6-Hydroxy-3-isopropenyl-heptanoate (R06392, EC 3.1.1.83). Catalysed by epsilon-lactone hydrolase: HAP48_0014920, HAP48_0027865.
* (R)-Limonene <=> Limonene-1,2-epoxide. (R)-Limonene + NADH + Oxygen + H+ <=> Limonene-1,2-epoxide + NAD+ + H2O (R06398, EC 1.14.13.107). Catalysed by limonene 1,2-monooxygenase: HAP48_0017150.
* 2,5-Dichloro-carboxymethylenebut-2-en-4-olide <=> 2,5-Dichloro-4-oxohex-2-enedioate. 2,5-Dichloro-carboxymethylenebut-2-en-4-olide + H2O <=> 2,5-Dichloro-4-oxohex-2-enedioate (R06835, EC 3.1.1.45). Catalysed by carboxymethylenebutenolidase: HAP48_0006805, HAP48_0016590, HAP48_0016725, HAP48_0022520.
* 2,5-Dichloro-4-oxohex-2-enedioate <=> 2-Chloro-3-oxoadipate. 2,5-Dichloro-4-oxohex-2-enedioate + 2 NADH + 2 H+ <=> 2-Chloro-3-oxoadipate + Hydrochloric acid + 2 NAD+ (R06848, EC 1.3.1.32). Catalysed by maleylacetate reductase: HAP48_0013130, HAP48_0030285.
* 4'-Hydroxyacetophenone <=> 4-Hydroxyphenyl acetate. 4'-Hydroxyacetophenone + NADPH + H+ + Oxygen <=> 4-Hydroxyphenyl acetate + NADP+ + H2O (R06892, EC 1.14.13.84). Catalysed by 4-hydroxyacetophenone monooxygenase: HAP48_0048135.
* 1-Methylnaphthalene <=> cis-1,2-Dihydroxy-1,2-dihydro-8-methylnaphthalene. 1-Methylnaphthalene + Oxygen + NADH + H+ <=> cis-1,2-Dihydroxy-1,2-dihydro-8-methylnaphthalene + NAD+ (R06909, EC 1.14.12.12). Catalysed by naphthalene 1,2-dioxygenase ferredoxin component: HAP48_0026130.
* 1-Hydroxymethylnaphthalene <=> 1-Naphthaldehyde. 1-Hydroxymethylnaphthalene + NAD+ <=> 1-Naphthaldehyde + NADH + H+ (R06917, EC 1.1.1.1). Catalysed by alcohol dehydrogenase: HAP48_0014340, HAP48_0029830; S-(hydroxymethyl)glutathione dehydrogenase / alcohol dehydrogenase: HAP48_0018750, HAP48_0048220; alcohol dehydrogenase, propanol-preferring: HAP48_0029830, HAP48_0001710, HAP48_0027425, HAP48_0036035.
* (2-Naphthyl)methanol <=> 2-Naphthaldehyde. (2-Naphthyl)methanol + NAD+ <=> 2-Naphthaldehyde + NADH + H+ (R06927, EC 1.1.1.1). Catalysed by alcohol dehydrogenase: HAP48_0014340, HAP48_0029830; S-(hydroxymethyl)glutathione dehydrogenase / alcohol dehydrogenase: HAP48_0018750, HAP48_0048220; alcohol dehydrogenase, propanol-preferring: HAP48_0029830, HAP48_0001710, HAP48_0027425, HAP48_0036035.
* (2-Naphthyl)methanol <=> cis-1,2-Dihydroxy-1,2-dihydro-7-hydroxymethylnaphthalene. (2-Naphthyl)methanol + Oxygen + NADH + H+ <=> cis-1,2-Dihydroxy-1,2-dihydro-7-hydroxymethylnaphthalene + NAD+ (R06930, EC 1.14.12.12). Catalysed by naphthalene 1,2-dioxygenase ferredoxin component: HAP48_0026130.
* 2-Methylnaphthalene <=> cis-1,2-Dihydroxy-1,2-dihydro-7-methylnaphthalene. 2-Methylnaphthalene + Oxygen + NADH + H+ <=> cis-1,2-Dihydroxy-1,2-dihydro-7-methylnaphthalene + NAD+ (R06937, EC 1.14.12.12). Catalysed by naphthalene 1,2-dioxygenase ferredoxin component: HAP48_0026130.
* Phenylacetonitrile <=> 2-Phenylacetamide. Phenylacetonitrile + H2O <=> 2-Phenylacetamide (R07854, EC 4.2.1.84). Catalysed by nitrile hydratase subunit alpha: nthA, HAP48_0038535; nitrile hydratase subunit beta: nthB.
* 2-Phenylacetamide <=> Phenylacetic acid. 2-Phenylacetamide + H2O <=> Phenylacetic acid + Ammonia (R02540, EC 3.5.1.4). Catalysed by amidase: HAP48_0003580, HAP48_0017680, HAP48_0018760, HAP48_0028050, HAP48_0030470, HAP48_0032670, HAP48_0032705, HAP48_0032745, HAP48_0046495, HAP48_0048770.
* Phenylacetonitrile <=> Phenylacetic acid. Phenylacetonitrile + 2 H2O <=> Phenylacetic acid + Ammonia (R07855, EC 3.5.5.1). Catalysed by nitrilase: HAP48_0038315, HAP48_0042045.
* alpha-Oxo-benzeneacetic acid <=> Benzaldehyde. alpha-Oxo-benzeneacetic acid <=> Benzaldehyde + CO2 (R01764, EC 4.1.1.7). Catalysed by benzoylformate decarboxylase: HAP48_0021535, mdlC.
* beta-1,2,3,4,5,6-Hexachlorocyclohexane <=> beta-2,3,4,5,6-Pentachlorocyclohexanol. beta-1,2,3,4,5,6-Hexachlorocyclohexane + H2O <=> beta-2,3,4,5,6-Pentachlorocyclohexanol + Hydrochloric acid (R07669, EC 3.8.1.5). Catalysed by haloalkane dehalogenase: HAP48_0011875, HAP48_0038340.
* beta-2,3,4,5,6-Pentachlorocyclohexanol <=> beta-2,3,5,6-Tetrachloro-1,4-cyclohexanediol. beta-2,3,4,5,6-Pentachlorocyclohexanol + H2O <=> beta-2,3,5,6-Tetrachloro-1,4-cyclohexanediol + Hydrochloric acid (R07670, EC 3.8.1.5). Catalysed by haloalkane dehalogenase: HAP48_0011875, HAP48_0038340.
* Anthracene <=> Anthracene-cis-1,2-dihydrodiol. Anthracene + Oxygen + NADH + H+ <=> Anthracene-cis-1,2-dihydrodiol + NAD+ (R07704, EC 1.14.12.12). Catalysed by naphthalene 1,2-dioxygenase ferredoxin component: HAP48_0026130.
* Nitrobenzene <=> Catechol. Nitrobenzene + Oxygen + NADH + H+ <=> Catechol + Nitrite + NAD+ (R07706, EC 1.14.12.23). Catalysed by naphthalene 1,2-dioxygenase ferredoxin component: HAP48_0026130.
* Bromoxynil <=> 3,5-Dibromo-4-hydroxybenzamide. Bromoxynil + H2O <=> 3,5-Dibromo-4-hydroxybenzamide (R07780, EC 4.2.1.84). Catalysed by nitrile hydratase subunit alpha: nthA, HAP48_0038535; nitrile hydratase subunit beta: nthB.
* Thiobenzamide <=> Thiobenzamide S-oxide. Thiobenzamide + Oxygen + NADPH + H+ <=> Thiobenzamide S-oxide + NADP+ + H2O (R07836, EC 1.14.13.-). Catalysed by monooxygenase: HAP48_0022050.
* Thiobenzamide S-oxide <=> Thiobenzamide S,S-dioxide. Thiobenzamide S-oxide + NADPH + H+ + Oxygen <=> Thiobenzamide S,S-dioxide + NADP+ + H2O (R07837, EC 1.14.13.-). Catalysed by monooxygenase: HAP48_0022050.
* Benzonitrile <=> Benzoate. Benzonitrile + 2 H2O <=> Benzoate + Ammonia (R05591, EC 3.5.5.1). Catalysed by nitrilase: HAP48_0038315, HAP48_0042045.
* Benzonitrile <=> Benzamide. Benzonitrile + H2O <=> Benzamide (R05596, EC 4.2.1.84). Catalysed by nitrile hydratase subunit alpha: nthA, HAP48_0038535; nitrile hydratase subunit beta: nthB.
* Benzamide <=> Benzoate. Benzamide + H2O <=> Benzoate + Ammonia (R05590, EC 3.5.1.4). Catalysed by amidase: HAP48_0003580, HAP48_0017680, HAP48_0018760, HAP48_0028050, HAP48_0030470, HAP48_0032670, HAP48_0032705, HAP48_0032745, HAP48_0046495, HAP48_0048770.
* Trinitrotoluene <=> 4-Hydroxylamino-2,6-dinitrotoluene. Trinitrotoluene + 2 NADPH + 2 H+ <=> 4-Hydroxylamino-2,6-dinitrotoluene + 2 NADP+ + H2O (R08014, EC 1.-.-.-). Catalysed by N-ethylmaleimide reductase: HAP48_0007005, HAP48_0021520.
* 2,4-Diamino-6-nitrotoluene <=> 2,4-Diamino-6-hydroxylaminotoluene (R08034, EC 1.12.99.6). Catalysed by hydrogenase small subunit: HAP48_0023960.
* Trinitrotoluene <=> 4-Hydroxylamino-2,6-dinitrotoluene. Trinitrotoluene + 2 NADH + 2 H+ <=> 4-Hydroxylamino-2,6-dinitrotoluene + 2 NAD+ + H2O (R08017, EC 1.-.-.-). Catalysed by N-ethylmaleimide reductase: HAP48_0007005, HAP48_0021520.
* Trinitrotoluene <=> 2-Hydroxylamino-4,6-dinitrotoluene. Trinitrotoluene + 2 NADH + 2 H+ <=> 2-Hydroxylamino-4,6-dinitrotoluene + 2 NAD+ + H2O (R08042, EC 1.-.-.-). Catalysed by N-ethylmaleimide reductase: HAP48_0007005, HAP48_0021520.
* Links (R)-(+)-Citronellal and Citronellate. (R)-(+)-Citronellal + NAD+ + H2O <=> Citronellate + NADH + H+ (R08087, EC 1.2.1.-). Catalysed by citronellol/citronellal dehydrogenase: HAP48_0014990.
* Citronellyl-CoA <=> Geranoyl-CoA. Citronellyl-CoA + Acceptor <=> Geranoyl-CoA + Reduced acceptor (R08089, EC 1.3.99.-). Catalysed by citronellyl-CoA dehydrogenase: HAP48_0013210.
* Links (S)-(-)-Citronellal and Citronellate. (S)-(-)-Citronellal + NAD+ + H2O <=> Citronellate + NADH + H+ (R08096, EC 1.2.1.-). Catalysed by citronellol/citronellal dehydrogenase: HAP48_0014990.
* 2-Fluorobenzoate <=> 2-Fluorocyclohexadiene-cis,cis-1,2-diol-1-carboxylate. 2-Fluorobenzoate + NADH + H+ + Oxygen <=> 2-Fluorocyclohexadiene-cis,cis-1,2-diol-1-carboxylate + NAD+ (R08100, EC 1.14.12.10). Catalysed by benzoate/toluate 1,2-dioxygenase subunit alpha: HAP48_0026140; benzoate/toluate 1,2-dioxygenase subunit beta: HAP48_0026135.
* 2-Fluorobenzoate <=> 6-Fluorocyclohexadiene-cis,cis-1,2-diol-1-carboxylate. 2-Fluorobenzoate + NADH + H+ + Oxygen <=> 6-Fluorocyclohexadiene-cis,cis-1,2-diol-1-carboxylate + NAD+ (R08101, EC 1.14.12.10). Catalysed by benzoate/toluate 1,2-dioxygenase subunit alpha: HAP48_0026140; benzoate/toluate 1,2-dioxygenase subunit beta: HAP48_0026135.
* 3-Fluorocatechol <=> 2-Fluoro-cis,cis-muconate. 3-Fluorocatechol + Oxygen <=> 2-Fluoro-cis,cis-muconate (R08114, EC 1.13.11.1). Catalysed by catechol 1,2-dioxygenase: HAP48_0033830.
* 5-Fluoromuconolactone <=> 2-Maleylacetate. 5-Fluoromuconolactone + H2O <=> 2-Maleylacetate + Hydrofluoric acid (R08120, EC 3.1.1.45). Catalysed by carboxymethylenebutenolidase: HAP48_0006805, HAP48_0016590, HAP48_0016725, HAP48_0022520.
* 4-Fluorocatechol <=> 3-Fluoro-cis,cis-muconate. 4-Fluorocatechol + Oxygen <=> 3-Fluoro-cis,cis-muconate (R08115, EC 1.13.11.1). Catalysed by catechol 1,2-dioxygenase: HAP48_0033830.
* 3-Fluoro-cis,cis-muconate <=> 4-Fluoromuconolactone (R08116, EC 5.5.1.1). Catalysed by muconate cycloisomerase: HAP48_0033825.
* 4-Fluoromuconolactone <=> 2-Maleylacetate. 4-Fluoromuconolactone + H2O <=> 2-Maleylacetate + Hydrofluoric acid (R08121, EC 3.1.1.45). Catalysed by carboxymethylenebutenolidase: HAP48_0006805, HAP48_0016590, HAP48_0016725, HAP48_0022520.
* 3-Fluorobenzoate <=> 3-Fluorocyclohexadiene-cis,cis-1,2-diol-1-carboxylate. 3-Fluorobenzoate + NADH + Oxygen + H+ <=> 3-Fluorocyclohexadiene-cis,cis-1,2-diol-1-carboxylate + NAD+ (R08108, EC 1.14.12.10). Catalysed by benzoate/toluate 1,2-dioxygenase subunit alpha: HAP48_0026140; benzoate/toluate 1,2-dioxygenase subunit beta: HAP48_0026135.
* 3-Fluorobenzoate <=> 5-Fluorocyclohexadiene-cis,cis-1,2-diol-1-carboxylate. 3-Fluorobenzoate + NADH + H+ + Oxygen <=> 5-Fluorocyclohexadiene-cis,cis-1,2-diol-1-carboxylate + NAD+ (R08109, EC 1.14.12.10). Catalysed by benzoate/toluate 1,2-dioxygenase subunit alpha: HAP48_0026140; benzoate/toluate 1,2-dioxygenase subunit beta: HAP48_0026135.
* 4-Fluorobenzoate <=> 4-Fluorocyclohexadiene-cis,cis-1,2-diol-1-carboxylate. 4-Fluorobenzoate + NADH + H+ + Oxygen <=> 4-Fluorocyclohexadiene-cis,cis-1,2-diol-1-carboxylate + NAD+ (R08110, EC 1.14.12.10). Catalysed by benzoate/toluate 1,2-dioxygenase subunit alpha: HAP48_0026140; benzoate/toluate 1,2-dioxygenase subunit beta: HAP48_0026135.
* L-Fucose <=> L-Fucono-1,5-lactone. L-Fucose + NAD+ <=> L-Fucono-1,5-lactone + NADH + H+ (R08926, EC 1.1.1.122). Catalysed by D-threo-aldose 1-dehydrogenase: HAP48_0007765.
* L-Fucono-1,5-lactone <=> L-Fuconate. L-Fucono-1,5-lactone + H2O <=> L-Fuconate (R10689, EC 3.1.1.120). Catalysed by L-fucono-1,5-lactonase: HAP48_0007760.
* 2-Dehydro-3-deoxy-L-fuconate <=> 2,4-Diketo-3-deoxy-L-fuconate. 2-Dehydro-3-deoxy-L-fuconate + NAD+ <=> 2,4-Diketo-3-deoxy-L-fuconate + NADH + H+ (R10690, EC 1.1.1.434). Catalysed by 2-dehydro-3-deoxy-L-fuconate 4-dehydrogenase: HAP48_0034520.
* Tetrachlorocatechol <=> Tetrachloro-cis,cis-muconate. Tetrachlorocatechol + Oxygen <=> Tetrachloro-cis,cis-muconate (R09134, EC 1.13.11.1). Catalysed by catechol 1,2-dioxygenase: HAP48_0033830.
* 2,3,5-Trichlorodienelactone <=> 2,3,5-Trichloromaleylacetate. 2,3,5-Trichlorodienelactone + H2O <=> 2,3,5-Trichloromaleylacetate (R09136, EC 3.1.1.45). Catalysed by carboxymethylenebutenolidase: HAP48_0006805, HAP48_0016590, HAP48_0016725, HAP48_0022520.
* 2,3,5-Trichloromaleylacetate <=> 2,4-Dichloro-3-oxoadipate. 2,3,5-Trichloromaleylacetate + 2 NADH + 2 H+ <=> 2,4-Dichloro-3-oxoadipate + 2 NAD+ + Hydrochloric acid (R09137, EC 1.3.1.32). Catalysed by maleylacetate reductase: HAP48_0013130, HAP48_0030285.
* 2,3,5-Trichloromaleylacetate <=> 2,4-Dichloro-3-oxoadipate. 2,3,5-Trichloromaleylacetate + 2 NADPH + 2 H+ <=> 2,4-Dichloro-3-oxoadipate + 2 NADP+ + Hydrochloric acid (R09138, EC 1.3.1.32). Catalysed by maleylacetate reductase: HAP48_0013130, HAP48_0030285.
* Benzo[a]pyrene <=> Benzo[a]pyrene-cis-9,10-dihydrodiol. Benzo[a]pyrene + Oxygen + NADH + H+ <=> Benzo[a]pyrene-cis-9,10-dihydrodiol + NAD+ (R09159, EC 1.14.12.12). Catalysed by naphthalene 1,2-dioxygenase ferredoxin component: HAP48_0026130.
* 3-Chloro-2-methyldienelactone <=> 3-Chloro-2-methylmaleylacetate. 3-Chloro-2-methyldienelactone + H2O <=> 3-Chloro-2-methylmaleylacetate (R09220, EC 3.1.1.45). Catalysed by carboxymethylenebutenolidase: HAP48_0006805, HAP48_0016590, HAP48_0016725, HAP48_0022520.
* 2-Chloro-5-methyl-cis-dienelactone <=> 2-Chloro-5-methylmaleylacetate. 2-Chloro-5-methyl-cis-dienelactone + H2O <=> 2-Chloro-5-methylmaleylacetate (R09222, EC 3.1.1.45). Catalysed by carboxymethylenebutenolidase: HAP48_0006805, HAP48_0016590, HAP48_0016725, HAP48_0022520.
* 2-Chloro-5-methylmaleylacetate <=> 5-Methylmaleylacetate. 2-Chloro-5-methylmaleylacetate + NADH + H+ <=> 5-Methylmaleylacetate + NAD+ + Hydrochloric acid (R09223, EC 1.3.1.32). Catalysed by maleylacetate reductase: HAP48_0013130, HAP48_0030285.
* 5-Methylmaleylacetate <=> 2-Methyl-3-oxoadipate. 5-Methylmaleylacetate + NADH + H+ <=> 2-Methyl-3-oxoadipate + NAD+ (R09224, EC 1.3.1.32). Catalysed by maleylacetate reductase: HAP48_0013130, HAP48_0030285.
* 2,4-Dinitrotoluene <=> 4-Methyl-5-nitrocatechol. 2,4-Dinitrotoluene + NADH + Oxygen + H+ <=> 4-Methyl-5-nitrocatechol + NAD+ + Nitrite (R09233, EC 1.14.12.24). Catalysed by naphthalene 1,2-dioxygenase ferredoxin component: HAP48_0026130.
* (S)-Limonene <=> (4S)-Limonene-1,2-epoxide. (S)-Limonene + NADH + H+ + Oxygen <=> (4S)-Limonene-1,2-epoxide + NAD+ + H2O (R09385, EC 1.14.13.107). Catalysed by limonene 1,2-monooxygenase: HAP48_0017150.
* (S)-Limonene <=> (4S)-Limonene-1,2-epoxide. (S)-Limonene + NADPH + Oxygen + H+ <=> (4S)-Limonene-1,2-epoxide + NADP+ + H2O (R09389, EC 1.14.13.107). Catalysed by limonene 1,2-monooxygenase: HAP48_0017150.
* (R)-Limonene <=> Limonene-1,2-epoxide. (R)-Limonene + NADPH + Oxygen + H+ <=> Limonene-1,2-epoxide + NADP+ + H2O (R09393, EC 1.14.13.107). Catalysed by limonene 1,2-monooxygenase: HAP48_0017150.
* Links beta-Citronellol and (R)-(+)-Citronellal. beta-Citronellol + NAD+ <=> (R)-(+)-Citronellal + NADH + H+ (R10125, EC 1.1.1.-). Catalysed by citronellol/citronellal dehydrogenase: HAP48_0014990.
* Links (-)-Citronellol and (S)-(-)-Citronellal. (-)-Citronellol + NAD+ <=> (S)-(-)-Citronellal + NADH + H+ (R10126, EC 1.1.1.-). Catalysed by citronellol/citronellal dehydrogenase: HAP48_0014990.
* Methanesulfonic acid <=> Sulfite. Methanesulfonic acid + Reduced FMN + Oxygen <=> FMN + Sulfite + H2O + Formaldehyde (R10206, EC 1.14.14.34, 1.14.14.5). Catalysed by alkanesulfonate monooxygenase: HAP48_0008070, ssuD (HAP48_0008460), HAP48_0017085, HAP48_0029420.
* 2,6-Dihydroxybenzoate <=> Resorcinol. 2,6-Dihydroxybenzoate <=> Resorcinol + CO2 (R11353, EC 4.1.1.103). Catalysed by gamma-resorcylate decarboxylase: HAP48_0029910.
* 3,24-Dioxocholest-4-en-26-oyl-CoA <=> 3-Oxochol-4-en-24-oyl-CoA. 3,24-Dioxocholest-4-en-26-oyl-CoA + CoA <=> 3-Oxochol-4-en-24-oyl-CoA + Propanoyl-CoA (R13467, EC 2.3.1.16). Catalysed by acetyl-CoA acyltransferase: HAP48_0008715, HAP48_0009585, HAP48_0018785, HAP48_0025040.
* 3,22-Dioxochol-4-en-24-oyl-CoA <=> 3-Oxopregnene-20-carboxyl-CoA. 3,22-Dioxochol-4-en-24-oyl-CoA + CoA <=> 3-Oxopregnene-20-carboxyl-CoA + Acetyl-CoA (R13471, EC 2.3.1.16). Catalysed by acetyl-CoA acyltransferase: HAP48_0008715, HAP48_0009585, HAP48_0018785, HAP48_0025040.
* 3-[(3aS,4S,5R,7aS)-5-Hydroxy-7a-methyl-1-oxooctahydro-1H-inden-4-yl]-3-oxopropanoyl-CoA <=> (3aS,4S,5R,7aS)-5-Hydroxy-7a-methyl-1-oxooctahydro-1H-indene-4-carboxyl-CoA + Acetyl-CoA. 3-[(3aS,4S,5R,7aS)-5-Hydroxy-7a-methyl-1-oxooctahydro-1H-inden-4-yl]-3-oxopropanoyl-CoA + CoA <=> (3aS,4S,5R,7aS)-5-Hydroxy-7a-methyl-1-oxooctahydro-1H-indene-4-carboxyl-CoA + Acetyl-CoA (R13479, EC 2.3.1.16). Catalysed by acetyl-CoA acyltransferase: HAP48_0008715, HAP48_0009585, HAP48_0018785, HAP48_0025040.
* 9-Carboxy-6-methyl-3,7-dioxononanoyl-CoA <=> 7-Carboxy-4-methyl-5-oxoheptanoyl-CoA. 9-Carboxy-6-methyl-3,7-dioxononanoyl-CoA + CoA <=> 7-Carboxy-4-methyl-5-oxoheptanoyl-CoA + Acetyl-CoA (R13483, EC 2.3.1.16). Catalysed by acetyl-CoA acyltransferase: HAP48_0008715, HAP48_0009585, HAP48_0018785, HAP48_0025040.
* 4-Nitrobenzoate <=> 4-Hydroxylaminobenzoate. 4-Nitrobenzoate + 2 NADPH + 2 H+ <=> 4-Hydroxylaminobenzoate + 2 NADP+ + H2O (R13557, EC 1.7.1.-). Catalysed by 4-nitrobenzoate reductase: HAP48_0032460.
* 4-Hydroxylaminobenzoate <=> 3,4-Dihydroxybenzoate. 4-Hydroxylaminobenzoate + H2O <=> 3,4-Dihydroxybenzoate + Ammonia (R13558, EC 4.3.3.-). Catalysed by 4-hydroxylaminobenzoate lyase: HAP48_0032465.
* Guanidine <=> Carboxyguanidine. ATP + Guanidine + HCO3- <=> ADP + Orthophosphate + Carboxyguanidine (R13626, EC 6.3.4.26). Catalysed by urea/guanidine carboxylase: uca (HAP48_0021270).

Other genes on the map
* HAP48_0013620: CoA transferase [K01796; EC 5.1.99.4]
* HAP48_0033190: RbsD/FucU family protein [K02431; EC 5.1.3.29]
* HAP48_0047125: (2Fe-2S)-binding protein [K04755]
* HAP48_0025425: enoyl-CoA hydratase [K28232; EC 4.2.1.-]

Modules complete in this genome
* Pentose phosphate pathway (Pentose phosphate cycle) (M00004)
* Pentose phosphate pathway, oxidative phase, glucose-6P => ribulose-5P (M00006)
* Pentose phosphate pathway, non-oxidative phase, fructose-6P => ribose-5P (M00007)
* Assimilatory sulfate reduction, sulfate => H2S (M00176)
* Assimilatory nitrate reduction, nitrate => ammonia (M00531)
* Sulfur oxidation, SOX system, thiosulfate => sulfate (M00595)
* Catechol ortho-cleavage, catechol => 3-oxoadipate (M00568)
* CAM (Crassulacean acid metabolism), dark (M00168)
* Reductive pentose phosphate cycle (Calvin cycle) (M00165)
* CAM (Crassulacean acid metabolism), light (M00169)
* Nitrogen fixation, nitrogen => ammonia (M00175)
* Methylcitrate cycle (M00982)

Related pathways
* Glycolysis / Gluconeogenesis; Citrate cycle (TCA cycle); Pentose phosphate pathway; Fructose and mannose metabolism; Ascorbate and aldarate metabolism; Purine metabolism; Glycine, serine and threonine metabolism; Lysine biosynthesis; Lysine degradation; Tyrosine metabolism; Phenylalanine metabolism; Chlorocyclohexane and chlorobenzene degradation; Benzoate degradation; Fluorobenzoate degradation; Phosphonate and phosphinate metabolism; Inositol phosphate metabolism; Pyruvate metabolism; Xylene degradation; Toluene degradation; Polycyclic aromatic hydrocarbon degradation; Chloroalkane and chloroalkene degradation; Naphthalene degradation; Aminobenzoate degradation; Glyoxylate and dicarboxylate metabolism; Nitrotoluene degradation; Ethylbenzene degradation; Styrene degradation; Methane metabolism; Carbon fixation in photosynthetic organisms; Vitamin B6 metabolism; Nicotinate and nicotinamide metabolism; Atrazine degradation; Limonene degradation; Pinene, camphor and geraniol degradation; Nitrogen metabolism; Sulfur metabolism; Caprolactam degradation
